One subsystem of SRR9222405.asm1 (Gibbons-Lab/2021_microbiome_course_data), a genome-scale metabolic model of an organism or community that the file does not name: 95 reactions and 20 genes.
The model file names no subsystems; reactions are grouped by the subsystem or pathway that their identifiers have in BiGG, VMH, KEGG or MetaCyc, so a group may be only a fragment of its pathway.

reaction | equation | compartment | EC | gene rule | PMID
2-acyl-glycerophospho-ethanolamine acyltransferase (n-C14:0) | 2-Acyl-sn-glycero-3-phosphoethanolamine (n-C14:0) + ATP + Tetradecanoate (n-C14:0) → AMP + Phosphatidylethanolamine (ditetradecanoyl, n-C14:0) + Diphosphate | cytosol | - | k141_193_618 or k141_274_20 or k141_51_9 | -
2-acyl-glycerophospho-ethanolamine acyltransferase (n-C16:0) | 2-Acyl-sn-glycero-3-phosphoethanolamine (n-C16:0) + ATP + Hexadecanoate (n-C16:0) → AMP + Phosphatidylethanolamine (dihexadecanoyl, n-C16:0) + Diphosphate | cytosol | 2.3.1.40 | k141_193_618 or k141_274_20 or k141_51_9 | -
2-acyl-glycerophospho-ethanolamine acyltransferase (n-C18:0) | 2-Acyl-sn-glycero-3-phosphoethanolamine (n-C18:0) + ATP + Octadecanoate (n-C18:0) → AMP + Phosphatidylethanolamine (dioctadecanoyl, n-C18:0) + Diphosphate | cytosol | 2.3.1.40 | k141_193_618 or k141_274_20 or k141_51_9 | -
2-acyl-glycerophospho-ethanolamine acyltransferase (n-C18:1) | 2-Acyl-sn-glycero-3-phosphoethanolamine (n-C18:1) + ATP + Octadecenoate (n-C18:1) → AMP + Phosphatidylethanolamine (dioctadec-11-enoyl, n-C18:1) + Diphosphate | cytosol | - | k141_193_618 or k141_274_20 or k141_51_9 | -
2-acyl-glycerophospho-glycerol acyltransferase (n-C18:1) | 2-Acyl-sn-glycero-3-phosphoglycerol (n-C18:1) + ATP + Octadecenoate (n-C18:1) → AMP + Phosphatidylglycerol (dioctadec-11-enoyl, n-C18:1) + Diphosphate | cytosol | - | k141_193_618 or k141_274_20 or k141_51_9 | -
Acyl-(acyl carrier protein):phosphate acyltransferase (C12:0) | Dodecanoyl-ACP (n-C12:0ACP) + H+ + Phosphate → Acyl carrier protein + Dodecanoly-phosphate (n-C12:0) | cytosol | - | k141_453_93 | -
Acylphosphatase (C12:0) | Dodecanoly-phosphate (n-C12:0) + H2O → Dodecanoate (n-C12:0) + 2 H+ + Phosphate | cytosol | - | - | -
2-acyl-glycerophospho-ethanolamine acyltransferase (n-C12:0) | 2-Acyl-sn-glycero-3-phosphoethanolamine (n-C12:0) + ATP + Dodecanoate (n-C12:0) → AMP + Phosphatidylethanolamine (didodecanoyl, n-C12:0) + Diphosphate | cytosol | - | k141_193_618 or k141_274_20 or k141_51_9 | -
Acyl-(acyl carrier protein):phosphate acyltransferase (C14:1) | H+ + Phosphate + Cis-tetradec-7-enoyl-[acyl-carrier protein] (n-C14:1) → Acyl carrier protein + Tetradecanoyl-phosphate (n-C14:1) | cytosol | - | k141_453_93 | -
Acylphosphatase (C14:1) | H2O + Tetradecanoyl-phosphate (n-C14:1) → 2 H+ + Phosphate + Tetradecenoate (n-C14:1) | cytosol | - | - | -
2-acyl-glycerophospho-ethanolamine acyltransferase (n-C14:1) | 2-Acyl-sn-glycero-3-phosphoethanolamine (n-C14:1) + ATP + Tetradecenoate (n-C14:1) → AMP + Phosphatidylethanolamine (ditetradec-7-enoyl, n-C14:1) + Diphosphate | cytosol | - | k141_193_618 or k141_274_20 or k141_51_9 | -
Acyl-(acyl carrier protein):phosphate acyltransferase (C16:1) | H+ + Cis-hexadec-9-enoyl-[acyl-carrier protein] (n-C16:1) + Phosphate → Acyl carrier protein + Hexadecanoyl-phosphate (n-C16:1) | cytosol | - | k141_453_93 | -
Acylphosphatase (C16:1) | H2O + Hexadecanoyl-phosphate (n-C16:1) → 2 H+ + Hexadecenoate (n-C16:1) + Phosphate | cytosol | - | - | -
2-acyl-glycerophospho-ethanolamine acyltransferase (n-C16:1) | 2-Acyl-sn-glycero-3-phosphoethanolamine (n-C16:1) + ATP + Hexadecenoate (n-C16:1) → AMP + Phosphatidylethanolamine (dihexadec-9enoyl, n-C16:1) + Diphosphate | cytosol | - | k141_193_618 or k141_274_20 or k141_51_9 | -
2-acyl-glycerophospho-glycerol acyltransferase (n-C16:1) | 2-Acyl-sn-glycero-3-phosphoglycerol (n-C16:1) + ATP + Hexadecenoate (n-C16:1) → AMP + Phosphatidylglycerol (dihexadec-9-enoyl, n-C16:1) + Diphosphate | cytosol | - | k141_193_618 or k141_274_20 or k141_51_9 | -
Cardiolipin synthase (n-C16:0) | 2 Phosphatidylglycerol (dihexadecanoyl, n-C16:0) ⇌ Cardiolipin (tetrahexadecanoyl, n-C16:0) + Glycerol | cytosol | - | k141_326_53 | -
CLS | CDP-1,2-dihexadecanoylglycerol + Phosphatidylglycerol (dihexadecanoyl, n-C16:0) ⇌ Cardiolipin (tetrahexadecanoyl, n-C16:0) + CMP + H+ | cytosol | - | - | -
Diacylglycerol kinase (n-C12:0) | 1,2-Diacyl-sn-glycerol (didodecanoyl, n-C12:0) + ATP → ADP + H+ + 1,2-didodecanoyl-sn-glycerol 3-phosphate | cytosol | - | k141_193_498 or k141_193_576 | -
CDP-diacylglycerol synthetase (n-C12:0) | CTP + H+ + 1,2-didodecanoyl-sn-glycerol 3-phosphate → CDP-1,2-didodecanoylglycerol + Diphosphate | cytosol | 2.7.7.41 | k141_193_598 or k141_394_1 or k141_456_42 | -
Phosphatidylglycerol synthase (n-C12:0) | CDP-1,2-didodecanoylglycerol + Glycerol 3-phosphate → CMP + H+ + Phosphatidylglycerophosphate (didodecanoyl, n-C12:0) | cytosol | 2.7.8.5 | - | -
Phosphatidylglycerol phosphate phosphatase (n-C14:0) | H2O + Phosphatidylglycerophosphate (didodecanoyl, n-C12:0) → Phosphatidylglycerol (didodecanoyl, n-C12:0) + Phosphate | cytosol | 3.1.3.27 | - | -
Phosphatidylserine syntase (n-C12:0) | CDP-1,2-didodecanoylglycerol + L-Serine → CMP + H+ + Phosphatidylserine (didodecanoyl, n-C12:0) | cytosol | 2.7.8.8 | k141_90_8 | -
Phosphatidylserine decarboxylase (n-C12:0) | H+ + Phosphatidylserine (didodecanoyl, n-C12:0) → CO2 + Phosphatidylethanolamine (didodecanoyl, n-C12:0) | cytosol | 4.1.1.65 | k141_90_9 | -
Diacylglycerol kinase (n-C14:1) | 1,2-Diacyl-sn-glycerol (ditetradec-7-enoyl, n-C14:1) + ATP → ADP + H+ + 1,2-ditetradec-7-enoyl-sn-glycerol 3-phosphate | cytosol | - | k141_193_498 or k141_193_576 | -
CDP-diacylglycerol synthetase (n-C14:1) | CTP + H+ + 1,2-ditetradec-7-enoyl-sn-glycerol 3-phosphate → CDP-1,2-ditetradec-7-enoylglycerol + Diphosphate | cytosol | 2.7.7.41 | k141_193_598 or k141_456_42 | -
Phosphatidylglycerol synthase (n-C14:1) | CDP-1,2-ditetradec-7-enoylglycerol + Glycerol 3-phosphate → CMP + H+ + Phosphatidylglycerophosphate (ditetradec-7-enoyl, n-C14:1) | cytosol | - | - | -
Phosphatidylglycerol phosphate phosphatase (n-C14:1) | H2O + Phosphatidylglycerophosphate (ditetradec-7-enoyl, n-C14:1) → Phosphatidylglycerol (ditetradec-7-enoyl, n-C14:1) + Phosphate | cytosol | - | - | -
Diacylglycerol kinase (n-C18:1) | 1,2-Diacyl-sn-glycerol (dioctadec-11-enoyl, n-C18:1) + ATP → ADP + H+ + 1,2-dioctadec-11-enoyl-sn-glycerol 3-phosphate | cytosol | - | k141_193_498 or k141_193_576 | -
CDP-diacylglycerol synthetase (n-C18:1) | CTP + H+ + 1,2-dioctadec-11-enoyl-sn-glycerol 3-phosphate → CDP-1,2-dioctadec-11-enoylglycerol + Diphosphate | cytosol | 2.7.7.41 | k141_193_598 or k141_394_1 or k141_456_42 | -
Phosphatidylglycerol synthase (n-C18:1) | CDP-1,2-dioctadec-11-enoylglycerol + Glycerol 3-phosphate → CMP + H+ + Phosphatidylglycerophosphate (dioctadec-11-enoyl, n-C18:1) | cytosol | 2.7.8.5 | - | -
Lysophospholipase L2 (2-acylglycerophosphotidate, n-C14:1) | 2-tetradec-7-enoyl-sn-glycerol 3-phosphate + H2O → Glycerol 3-phosphate + 2 H+ + Tetradecenoate (n-C14:1) | cytosol | 3.1.1.5 | - | -
Glycerol-3-phosphate acyltransferase (C12:0) | Dodecanoyl-ACP (n-C12:0ACP) + Glycerol 3-phosphate → 1-dodecanoyl-sn-glycerol 3-phosphate + Acyl carrier protein | cytosol | 2.3.1.15 | k141_453_93 | -
1-tetradecanoyl-sn-glycerol 3-phosphate O-acyltransferase (n-C12:0) | 1-dodecanoyl-sn-glycerol 3-phosphate + Dodecanoyl-ACP (n-C12:0ACP) → Acyl carrier protein + 1,2-didodecanoyl-sn-glycerol 3-phosphate | cytosol | 2.3.1.51 | k141_129_36 or k141_193_116 or k141_196_22 | -
Glycerol-3-phosphate acyltransferase (C14:1) | Glycerol 3-phosphate + Cis-tetradec-7-enoyl-[acyl-carrier protein] (n-C14:1) → 1-tetradec-7-enoyl-sn-glycerol 3-phosphate + Acyl carrier protein | cytosol | 2.3.1.15 | k141_453_93 | -
1-tetradec-7-enoyl-sn-glycerol 3-phosphate O-acyltransferase (n-C14:1) | 1-tetradec-7-enoyl-sn-glycerol 3-phosphate + Cis-tetradec-7-enoyl-[acyl-carrier protein] (n-C14:1) → Acyl carrier protein + 1,2-ditetradec-7-enoyl-sn-glycerol 3-phosphate | cytosol | 2.3.1.51 | k141_129_36 or k141_193_116 or k141_196_22 | -
Glycerol-3-phosphate acyltransferase (C16:1) | Glycerol 3-phosphate + Cis-hexadec-9-enoyl-[acyl-carrier protein] (n-C16:1) → 1-hexadec-9-enoyl-sn-glycerol 3-phosphate + Acyl carrier protein | cytosol | 2.3.1.15 | k141_453_93 | -
1-hexadec-7-enoyl-sn-glycerol 3-phosphate O-acyltransferase (n-C16:1) | 1-hexadec-9-enoyl-sn-glycerol 3-phosphate + Cis-hexadec-9-enoyl-[acyl-carrier protein] (n-C16:1) → Acyl carrier protein + 1,2-dihexadec-9-enoyl-sn-glycerol 3-phosphate | cytosol | 2.3.1.51 | k141_129_36 or k141_193_116 or k141_196_22 | -
CDP-diacylglycerol synthetase (n-C16:1) | CTP + H+ + 1,2-dihexadec-9-enoyl-sn-glycerol 3-phosphate → CDP-1,2-dihexadec-9-enoylglycerol + Diphosphate | cytosol | 2.7.7.41 | k141_193_598 or k141_394_1 or k141_456_42 | -
Phosphatidylglycerol synthase (n-C16:1) | CDP-1,2-dihexadec-9-enoylglycerol + Glycerol 3-phosphate → CMP + H+ + Phosphatidylglycerophosphate (dihexadec-9-enoyl, n-C16:1) | cytosol | 2.7.8.5 | - | -
Phosphatidylserine syntase (n-C16:1) | CDP-1,2-dihexadec-9-enoylglycerol + L-Serine → CMP + H+ + Phosphatidylserine (dihexadec-9-enoyl, n-C16:1) | cytosol | 2.7.8.8 | k141_90_8 | -
Phosphatidylserine decarboxylase (n-C16:1) | H+ + Phosphatidylserine (dihexadec-9-enoyl, n-C16:1) → CO2 + Phosphatidylethanolamine (dihexadec-9enoyl, n-C16:1) | cytosol | 4.1.1.65 | k141_90_9 | -
Phosphatidate phosphatase (n-C16:1) | H2O + 1,2-dihexadec-9-enoyl-sn-glycerol 3-phosphate → 1,2-Diacyl-sn-glycerol (dihexadec-9-enoyl, n-C16:1) + Phosphate | cytosol | - | k141_350_17 | -
Diacylglycerol kinase (n-C16:1) | 1,2-Diacyl-sn-glycerol (dihexadec-9-enoyl, n-C16:1) + ATP → ADP + H+ + 1,2-dihexadec-9-enoyl-sn-glycerol 3-phosphate | cytosol | - | k141_193_498 or k141_193_576 | -
Glycerol 3 phosphate dehydrogenase  NAD | Dihydroxyacetone phosphate + H+ + Nicotinamide adenine dinucleotide - reduced ⇌ Glycerol 3-phosphate + Nicotinamide adenine dinucleotide | cytosol | 1.1.1.8, 1.1.1.94 | k141_131_44 or k141_375_73 | -
Glycerol 3 phosphate dehydrogenase  menaquinone 7 | Glycerol 3-phosphate + Menaquinone 7 → Dihydroxyacetone phosphate + Menaquinol 7 | cytosol | - | k141_623_33 | -
Phosphatidylglycerol synthase (n-C14:0) | CDP-1,2-ditetradecanoylglycerol + Glycerol 3-phosphate → CMP + H+ + Phosphatidylglycerophosphate (ditetradecanoyl, n-C14:0) | cytosol | - | - | -
Phosphatidylglycerol phosphate phosphatase (n-C14:0) | H2O + Phosphatidylglycerophosphate (ditetradecanoyl, n-C14:0) → Phosphatidylglycerol (ditetradecanoyl, n-C14:0) + Phosphate | cytosol | - | - | -
Phosphatidylglycerol synthase (n-C18:0) | CDP-1,2-dioctadecanoylglycerol + Glycerol 3-phosphate → CMP + H+ + Phosphatidylglycerophosphate (dioctadecanoyl, n-C18:0) | cytosol | 2.7.8.5 | - | -
Phosphatidylglycerol phosphate phosphatase (n-C18:0) | H2O + Phosphatidylglycerophosphate (dioctadecanoyl, n-C18:0) → Phosphatidylglycerol (dioctadecanoyl, n-C18:0) + Phosphate | cytosol | 3.1.3.27 | - | -
Lysophospholipase L2 (2-acylglycerophosphoethanolamine, n-C12:0) | 2-Acyl-sn-glycero-3-phosphoethanolamine (n-C12:0) + H2O → Dodecanoate (n-C12:0) + Sn-Glycero-3-phosphoethanolamine + H+ | cytosol | - | - | -
Glycerophosphodiester phosphodiesterase (Glycerophosphoethanolamine) | Sn-Glycero-3-phosphoethanolamine + H2O → Ethanolamine + Glycerol 3-phosphate + H+ | cytosol | 3.1.4.2, 3.1.4.46 | - | -
Lysophospholipase L2 (2-acylglycerophosphoethanolamine, n-C16:1) | 2-Acyl-sn-glycero-3-phosphoethanolamine (n-C16:1) + H2O → Sn-Glycero-3-phosphoethanolamine + H+ + Hexadecenoate (n-C16:1) | cytosol | - | - | -
Phosphatidylglycerol phosphate phosphatase (periplasm, n-C16:1) | H2O + Phosphatidylglycerophosphate (dihexadec-9-enoyl, n-C16:1) → Phosphatidylglycerol (dihexadec-9-enoyl, n-C16:1) + Phosphate | periplasm | 3.1.3.27 | - | -
Cardiolipin synthase (periplasmic, n-C16:1) | 2 Phosphatidylglycerol (dihexadec-9-enoyl, n-C16:1) ⇌ Cardiolipin (tetrahexadec-9-enoyl, n-C16:1) + Glycerol | periplasm | - | k141_326_53 or k141_86_225 | -
Cardiolipin hydrolase (periplasm, n-C16:1) | Cardiolipin (tetrahexadec-9-enoyl, n-C16:1) + H2O → H+ + 1,2-dihexadec-9-enoyl-sn-glycerol 3-phosphate + Phosphatidylglycerol (dihexadec-9-enoyl, n-C16:1) | periplasm | - | - | -
Phosphatidate phosphatase (periplasmic, n-C16:1) | H2O + 1,2-dihexadec-9-enoyl-sn-glycerol 3-phosphate → 1,2-Diacyl-sn-glycerol (dihexadec-9-enoyl, n-C16:1) + Phosphate | periplasm | - | - | -
Phospholipase A1 (phosphatidylglycerol, n-C16:1) (periplasm) | H2O + Phosphatidylglycerol (dihexadec-9-enoyl, n-C16:1) → 2-Acyl-sn-glycero-3-phosphoglycerol (n-C16:1) + H+ + Hexadecenoate (n-C16:1) | periplasm | - | - | -
Cardiolipin synthase (periplasmic, n-C12:0) | 2 Phosphatidylglycerol (didodecanoyl, n-C12:0) ⇌ Cardiolipin (tetradodecanoyl, n-C12:0) + Glycerol | periplasm | - | k141_326_53 or k141_86_225 | -
Cardiolipin hydrolase (periplasm, n-C12:0) | Cardiolipin (tetradodecanoyl, n-C12:0) + H2O → H+ + 1,2-didodecanoyl-sn-glycerol 3-phosphate + Phosphatidylglycerol (didodecanoyl, n-C12:0) | periplasm | - | - | -
Phosphatidate phosphatase (periplasmic, n-C12:0) | H2O + 1,2-didodecanoyl-sn-glycerol 3-phosphate → 1,2-Diacyl-sn-glycerol (didodecanoyl, n-C12:0) + Phosphate | periplasm | - | - | -
Cardiolipin synthase (periplasmic, n-C14:0) | 2 Phosphatidylglycerol (ditetradecanoyl, n-C14:0) ⇌ Cardiolipin (tetratetradecanoyl, n-C14:0) + Glycerol | periplasm | - | k141_326_53 or k141_86_225 | -
Cardiolipin hydrolase (periplasm, n-C14:0) | Cardiolipin (tetratetradecanoyl, n-C14:0) + H2O → H+ + 1,2-ditetradecanoyl-sn-glycerol 3-phosphate + Phosphatidylglycerol (ditetradecanoyl, n-C14:0) | periplasm | - | - | -
Phosphatidate phosphatase (periplasmic, n-C14:0) | H2O + 1,2-ditetradecanoyl-sn-glycerol 3-phosphate → 1,2-Diacyl-sn-glycerol (ditetradecanoyl, n-C14:0) + Phosphate | periplasm | - | - | -
Cardiolipin synthase (periplasmic, n-C14:1) | 2 Phosphatidylglycerol (ditetradec-7-enoyl, n-C14:1) ⇌ Cardiolipin (tetratetradec-7-enoyl, n-C14:1) + Glycerol | periplasm | - | k141_326_53 or k141_86_225 | -
Cardiolipin hydrolase (periplasm, n-C14:1) | Cardiolipin (tetratetradec-7-enoyl, n-C14:1) + H2O → H+ + 1,2-ditetradec-7-enoyl-sn-glycerol 3-phosphate + Phosphatidylglycerol (ditetradec-7-enoyl, n-C14:1) | periplasm | - | - | -
Phosphatidate phosphatase (periplasmic, n-C14:1) | H2O + 1,2-ditetradec-7-enoyl-sn-glycerol 3-phosphate → 1,2-Diacyl-sn-glycerol (ditetradec-7-enoyl, n-C14:1) + Phosphate | periplasm | - | - | -
Phospholipase A1 (phosphatidate, n-C14:1) (periplasm) | H2O + 1,2-ditetradec-7-enoyl-sn-glycerol 3-phosphate → 2-tetradec-7-enoyl-sn-glycerol 3-phosphate + Tetradecenoate (n-C14:1) | periplasm | 3.1.1.32 | - | -
Cardiolipin synthase (periplasmic, n-C16:0) | 2 Phosphatidylglycerol (dihexadecanoyl, n-C16:0) ⇌ Cardiolipin (tetrahexadecanoyl, n-C16:0) + Glycerol | periplasm | - | k141_326_53 or k141_86_225 | -
Cardiolipin hydrolase (periplasm, n-C16:0) | Cardiolipin (tetrahexadecanoyl, n-C16:0) + H2O → H+ + 1,2-dihexadecanoyl-sn-glycerol 3-phosphate + Phosphatidylglycerol (dihexadecanoyl, n-C16:0) | periplasm | - | - | -
Phosphatidate phosphatase (periplasmic, n-C16:0) | H2O + 1,2-dihexadecanoyl-sn-glycerol 3-phosphate → 1,2-Diacyl-sn-glycerol (dihexadecanoyl, n-C16:0) + Phosphate | periplasm | 3.1.3.4 | - | -
Cardiolipin synthase (periplasmic, n-C18:0) | 2 Phosphatidylglycerol (dioctadecanoyl, n-C18:0) ⇌ Cardiolipin (tetraoctadecanoyl, n-C18:0) + Glycerol | periplasm | - | k141_326_53 or k141_86_225 | -
Cardiolipin hydrolase (periplasm, n-C18:0) | Cardiolipin (tetraoctadecanoyl, n-C18:0) + H2O → H+ + 1,2-dioctadecanoyl-sn-glycerol 3-phosphate + Phosphatidylglycerol (dioctadecanoyl, n-C18:0) | periplasm | - | - | -
Phosphatidate phosphatase (periplasmic, n-C18:0) | H2O + 1,2-dioctadecanoyl-sn-glycerol 3-phosphate → 1,2-Diacyl-sn-glycerol (dioctadecanoyl, n-C18:0) + Phosphate | periplasm | - | - | -
Cardiolipin synthase (periplasmic, n-C18:1) | 2 Phosphatidylglycerol (dioctadec-11-enoyl, n-C18:1) ⇌ Cardiolipin (tetraoctadec-11-enoyl, n-C18:1) + Glycerol | periplasm | - | k141_326_53 or k141_86_225 | -
Cardiolipin hydrolase (periplasm, n-C18:1) | Cardiolipin (tetraoctadec-11-enoyl, n-C18:1) + H2O → H+ + 1,2-dioctadec-11-enoyl-sn-glycerol 3-phosphate + Phosphatidylglycerol (dioctadec-11-enoyl, n-C18:1) | periplasm | - | - | -
Phosphatidate phosphatase (periplasmic, n-C18:1) | H2O + 1,2-dioctadec-11-enoyl-sn-glycerol 3-phosphate → 1,2-Diacyl-sn-glycerol (dioctadec-11-enoyl, n-C18:1) + Phosphate | periplasm | - | - | -
Phospholipase A1 (phosphatidylglycerol, n-C18:1) (periplasm) | H2O + Phosphatidylglycerol (dioctadec-11-enoyl, n-C18:1) → 2-Acyl-sn-glycero-3-phosphoglycerol (n-C18:1) + H+ + Octadecenoate (n-C18:1) | periplasm | - | - | -
Phosphatidylglycerol phosphate phosphatase (periplasm, n-C18:0) | H2O + Phosphatidylglycerophosphate (dioctadecanoyl, n-C18:0) → Phosphatidylglycerol (dioctadecanoyl, n-C18:0) + Phosphate | periplasm | 3.1.3.27 | - | -
Phosphatidylglycerol phosphate phosphatase (periplasm, n-C18:1) | H2O + Phosphatidylglycerophosphate (dioctadec-11-enoyl, n-C18:1) → Phosphatidylglycerol (dioctadec-11-enoyl, n-C18:1) + Phosphate | periplasm | 3.1.3.27 | - | -
Phospholipase A1 (phosphatidylethanolamine, n-C12:0) (periplasm) | H2O + Phosphatidylethanolamine (didodecanoyl, n-C12:0) → 2-Acyl-sn-glycero-3-phosphoethanolamine (n-C12:0) + Dodecanoate (n-C12:0) + H+ | periplasm | - | - | -
Phospholipase A1 (phosphatidylethanolamine, n-C14:0) (periplasm) | H2O + Phosphatidylethanolamine (ditetradecanoyl, n-C14:0) → 2-Acyl-sn-glycero-3-phosphoethanolamine (n-C14:0) + H+ + Tetradecanoate (n-C14:0) | periplasm | - | - | -
Phospholipase A1 (phosphatidylethanolamine, n-C14:1) (periplasm) | H2O + Phosphatidylethanolamine (ditetradec-7-enoyl, n-C14:1) → 2-Acyl-sn-glycero-3-phosphoethanolamine (n-C14:1) + H+ + Tetradecenoate (n-C14:1) | periplasm | - | - | -
Phospholipase A1 (phosphatidylethanolamine, n-C16:0) (periplasm) | H2O + Phosphatidylethanolamine (dihexadecanoyl, n-C16:0) → 2-Acyl-sn-glycero-3-phosphoethanolamine (n-C16:0) + H+ + Hexadecanoate (n-C16:0) | periplasm | 3.1.1.32 | - | -
Phospholipase A1 (phosphatidylethanolamine, n-C16:1) (periplasm) | H2O + Phosphatidylethanolamine (dihexadec-9enoyl, n-C16:1) → 2-Acyl-sn-glycero-3-phosphoethanolamine (n-C16:1) + H+ + Hexadecenoate (n-C16:1) | periplasm | - | - | -
Phospholipase A1 (phosphatidylethanolamine, n-C18:0) (periplasm) | H2O + Phosphatidylethanolamine (dioctadecanoyl, n-C18:0) → 2-Acyl-sn-glycero-3-phosphoethanolamine (n-C18:0) + H+ + Octadecanoate (n-C18:0) | periplasm | 3.1.1.32 | - | -
Phospholipase A1 (phosphatidylethanolamine, n-C18:1) (periplasm) | H2O + Phosphatidylethanolamine (dioctadec-11-enoyl, n-C18:1) → 2-Acyl-sn-glycero-3-phosphoethanolamine (n-C18:1) + H+ + Octadecenoate (n-C18:1) | periplasm | - | - | -
Diacylglycerol kinase (n-C14:0) | 1,2-Diacyl-sn-glycerol (ditetradecanoyl, n-C14:0) + ATP → ADP + H+ + 1,2-ditetradecanoyl-sn-glycerol 3-phosphate | cytosol | - | k141_193_498 or k141_193_576 | -
CDP-diacylglycerol synthetase (n-C14:0) | CTP + H+ + 1,2-ditetradecanoyl-sn-glycerol 3-phosphate → CDP-1,2-ditetradecanoylglycerol + Diphosphate | cytosol | 2.7.7.41 | k141_193_598 or k141_394_1 or k141_456_42 | -
Phosphatidate phosphatase (n-C14:0) | H2O + 1,2-ditetradecanoyl-sn-glycerol 3-phosphate → 1,2-Diacyl-sn-glycerol (ditetradecanoyl, n-C14:0) + Phosphate | cytosol | - | k141_350_17 | -
Diacylglycerol kinase (n-C16:0) | 1,2-Diacyl-sn-glycerol (dihexadecanoyl, n-C16:0) + ATP → ADP + H+ + 1,2-dihexadecanoyl-sn-glycerol 3-phosphate | cytosol | 2.7.1.107 | k141_193_498 or k141_193_576 | -
CDP-diacylglycerol synthetase (n-C16:0) | CTP + H+ + 1,2-dihexadecanoyl-sn-glycerol 3-phosphate → CDP-1,2-dihexadecanoylglycerol + Diphosphate | cytosol | 2.7.7.41 | k141_193_598 or k141_394_1 or k141_456_42 | -
Phosphatidate phosphatase (n-C16:0) | H2O + 1,2-dihexadecanoyl-sn-glycerol 3-phosphate → 1,2-Diacyl-sn-glycerol (dihexadecanoyl, n-C16:0) + Phosphate | cytosol | 3.1.3.4 | k141_350_17 | -
Diacylglycerol kinase (n-C18:0) | 1,2-Diacyl-sn-glycerol (dioctadecanoyl, n-C18:0) + ATP → ADP + H+ + 1,2-dioctadecanoyl-sn-glycerol 3-phosphate | cytosol | - | k141_193_498 or k141_193_576 | -
CDP-diacylglycerol synthetase (n-C18:0) | CTP + H+ + 1,2-dioctadecanoyl-sn-glycerol 3-phosphate → CDP-1,2-dioctadecanoylglycerol + Diphosphate | cytosol | 2.7.7.41 | k141_193_598 or k141_394_1 or k141_456_42 | -
Phosphatidate phosphatase (n-C18:0) | H2O + 1,2-dioctadecanoyl-sn-glycerol 3-phosphate → 1,2-Diacyl-sn-glycerol (dioctadecanoyl, n-C18:0) + Phosphate | cytosol | - | k141_350_17 | -

Genes: k141_193_618, k141_274_20, k141_51_9, k141_453_93, k141_129_36, k141_193_116, k141_196_22, k141_326_53, k141_86_225, k141_193_498, k141_193_576, k141_193_598, k141_394_1, k141_456_42, k141_131_44, k141_375_73, k141_623_33, k141_350_17, k141_90_9, k141_90_8

Subsystem: Glycerophospholipid metabolism